One subsystem of ah1.chip10.200301_constrained (YahyaFarooqi/AntiGEM), a genome-scale metabolic model of Bacillus subtilis subsp. subtilis str. 168: 24 reactions and 24 genes.
The model file names no subsystems; reactions are grouped by the subsystem or pathway that their identifiers have in BiGG, VMH, KEGG or MetaCyc, so a group may be only a fragment of its pathway.

1. 4-amino-4-deoxychorismate synthase, EC 2.6.1.85
   Chorismate + L-Glutamine → 4-amino-4-deoxychorismate + L-Glutamate  (cytosol)
   Genes: pabB and pabA

2. 4-aminobenzoate synthase, EC 4.1.3.38
   4-amino-4-deoxychorismate → 4-Aminobenzoate + H+ + Pyruvate  (cytosol)
   Genes: pabC

3. 1-deoxy-D-xylulose 5-phosphate synthase, EC 2.2.1.7
   Glyceraldehyde 3-phosphate + H+ + Pyruvate → CO2 + 1-deoxy-D-xylulose 5-phosphate  (cytosol)
   Genes: dxs

4. 1-deoxy-D-xylulose reductoisomerase, EC 1.1.1.267
   1-deoxy-D-xylulose 5-phosphate + H+ + Nicotinamide adenine dinucleotide phosphate - reduced → 2-C-methyl-D-erythritol 4-phosphate + Nicotinamide adenine dinucleotide phosphate  (cytosol)
   Genes: dxr

5. 2-C-methyl-D-erythritol 4-phosphate cytidylyltransferase, EC 2.7.7.60
   2-C-methyl-D-erythritol 4-phosphate + CTP + H+ → 4-(cytidine 5'-diphospho)-2-C-methyl-D-erythritol + Diphosphate  (cytosol)
   Genes: ispD

6. 4-(cytidine 5'-diphospho)-2-C-methyl-D-erythritol kinase, EC 2.7.1.148
   4-(cytidine 5'-diphospho)-2-C-methyl-D-erythritol + ATP → 2-phospho-4-(cytidine 5'-diphospho)-2-C-methyl-D-erythritol + ADP + H+  (cytosol)
   Genes: ispE

7. 2-C-methyl-D-erythritol 2,4-cyclodiphosphate synthase, EC 4.6.1.12
   2-phospho-4-(cytidine 5'-diphospho)-2-C-methyl-D-erythritol → 2-C-methyl-D-erythritol 2,4-cyclodiphosphate + CMP  (cytosol)
   Genes: ispF

8. 2C-methyl-D-erythritol 2,4 cyclodiphosphate dehydratase
   2-C-methyl-D-erythritol 2,4-cyclodiphosphate + Nicotinamide adenine dinucleotide - reduced → 1-hydroxy-2-methyl-2-(E)-butenyl 4-diphosphate + H2O + Nicotinamide adenine dinucleotide  (cytosol)
   Genes: ispG

9. 1-hydroxy-2-methyl-2-(E)-butenyl 4-diphosphate reductase (dmpp), EC 1.17.1.2
   1-hydroxy-2-methyl-2-(E)-butenyl 4-diphosphate + H+ + Nicotinamide adenine dinucleotide - reduced → Dimethylallyl diphosphate + H2O + Nicotinamide adenine dinucleotide  (cytosol)
   Genes: ispH

10. Dimethylallyltranstransferase, EC 2.5.1.1
   Dimethylallyl diphosphate + Isopentenyl diphosphate → Geranyl diphosphate + Diphosphate  (cytosol)
   Genes: ispA

11. Geranyltranstransferase, EC 2.5.1.10
   Geranyl diphosphate + Isopentenyl diphosphate → Farnesyl diphosphate + Diphosphate  (cytosol)
   Genes: ispA

12. 1-hydroxy-2-methyl-2-(E)-butenyl 4-diphosphate reductase (ipdp), EC 1.17.1.2
   1-hydroxy-2-methyl-2-(E)-butenyl 4-diphosphate + H+ + Nicotinamide adenine dinucleotide - reduced → H2O + Isopentenyl diphosphate + Nicotinamide adenine dinucleotide  (cytosol)
   Genes: ispH

13. Dihydrofolate synthase, EC 6.3.2.12, 6.3.2.17
   ATP + Dihydropteroate + L-Glutamate → ADP + 7,8-Dihydrofolate + H+ + Phosphate  (cytosol)
   Genes: folC

14. Dihydrofolate reductase, EC 1.5.1.3
   7,8-Dihydrofolate + H+ + Nicotinamide adenine dinucleotide phosphate - reduced → Nicotinamide adenine dinucleotide phosphate + 5,6,7,8-Tetrahydrofolate  (cytosol)
   Genes: dfrA

15. L-aspartate oxidase, EC 1.4.3.16
   L-Aspartate + O2 → Hydrogen peroxide + H+ + Iminoaspartate  (cytosol)
   Genes: nadB

16. Quinolinate synthase, EC 2.5.1.72
   Dihydroxyacetone phosphate + Iminoaspartate → 2 H2O + Phosphate + Quinolinate  (cytosol)
   Genes: nadA

17. Nicotinate-nucleotide diphosphorylase (carboxylating), EC 2.4.2.19
   2 H+ + 5-Phospho-alpha-D-ribose 1-diphosphate + Quinolinate → CO2 + Nicotinate D-ribonucleotide + Diphosphate  (cytosol)
   Genes: nadC

18. GTP cyclohydrolase I, EC 3.5.4.16
   GTP + H2O → 2-Amino-4-hydroxy-6-(erythro-1,2,3-trihydroxypropyl)dihydropteridine triphosphate + Formate + H+  (cytosol)
   Genes: folEA

19. NAD kinase, EC 2.7.1.23
   ATP + Nicotinamide adenine dinucleotide → ADP + H+ + Nicotinamide adenine dinucleotide phosphate  (cytosol)
   Genes: ppnKA

20. NAD synthase (nh3), EC 6.3.5.1, 6.3.1.5
   ATP + Deamino-NAD+ + Ammonium → AMP + H+ + Nicotinamide adenine dinucleotide + Diphosphate  (cytosol)
   Genes: nadE

21. O-succinylbenzoate-CoA synthase, EC 4.2.1.113
   2-Succinyl-6-hydroxy-2,4-cyclohexadiene-1-carboxylate → H2O + O-Succinylbenzoate  (cytosol)
   Genes: menC

22. O-succinylbenzoate-CoA ligase, EC 6.2.1.26
   ATP + Coenzyme A + O-Succinylbenzoate → AMP + Diphosphate + O-Succinylbenzoyl-CoA  (cytosol)
   Genes: menE

23. Naphthoate synthase, EC 4.1.3.36
   O-Succinylbenzoyl-CoA → Coenzyme A + 1,4-Dihydroxy-2-naphthoate  (cytosol)
   Genes: menB

24. Isochorismate synthase, EC 5.4.4.2
   Chorismate → Isochorismate  (cytosol)
   Genes: menF or dhbC

Subsystem: Cofactor and Prosthetic Group Biosynthesis